Generated by homology with MetaCyc database (JunGeng/Microbiota-D3): methylerythritol phosphate pathway II
Organism: Intestinibacter bartlettii DSM 16795
7 reactions and 8 genes.

reaction | equation | compartment | EC | gene rule | PMID
isopentenyl-diphosphate:NAD(P)+ oxidoreductase | (E)-4-hydroxy-3-methylbut-2-en-1-yl diphosphate + 2 H+ + 2 Reduced-ferredoxins => isopentenyl diphosphate + 2 Oxidized-ferredoxins + H2O | system | 1.17.7.4 | NQ514_RS08040 [WP_007286989.1] | -
dimethylallyl-diphosphate:NAD(P)+ oxidoreductase | (E)-4-hydroxy-3-methylbut-2-en-1-yl diphosphate + 2 H+ + 2 Reduced-ferredoxins => dimethylallyl diphosphate + 2 Oxidized-ferredoxins + H2O | system | 1.17.7.4 | NQ514_RS08040 [WP_007286989.1] | -
1-deoxy-D-xylulose-5-phosphate synthase;1-deoxy-D-xylulose 5-phosphate synthase;1-deoxyxylulose-5-phosphate synthase | D-glyceraldehyde 3-phosphate + H+ + pyruvate => CO2 + 1-deoxy-D-xylulose 5-phosphate | system | 2.2.1.7 | NQ514_RS00025 [WP_007287651.1] or NQ514_RS00580 [WP_039905158.1] | -
1-deoxy-D-xylulose 5-phosphate reductoisomerase;1-deoxy-D-ribulose 5-phosphate reductoisomerase | 2-C-methyl-D-erythritol 4-phosphate + NADP+ <=> 1-deoxy-D-xylulose 5-phosphate + NADPH + H+ | system | 1.1.1.267 | NQ514_RS00755 [WP_007285348.1] or NQ514_RS09595 [WP_007286649.1] | -
2-C-methyl-D-erythritol 4-phosphate cytidylyltransferase;4-diphosphocytidyl-2C-methyl-D-erythritol synthase | 2-C-methyl-D-erythritol 4-phosphate + CTP + H+ => 4-(cytidine 5'-diphospho)-2-C-methyl-D-erythritol + diphosphate | system | 2.7.7.60 | ispD [WP_007285355.1] | -
4-(cytidine 5'-diphospho)-2-C-methyl-D-erythritol kinase;4-diphosphocytidyl-2-C-methyl-D-erythritol kinase | 4-(cytidine 5'-diphospho)-2-C-methyl-D-erythritol + ATP => 2-phospho-4-(cytidine 5'-diphospho)-2-C-methyl-D-erythritol + ADP + H+ | system | 2.7.1.148 | ispE [WP_007285392.1] | -
2-C-methyl-D-erythritol 2,4-cyclodiphosphate synthase;2C-methyl-D-erythritol 2,4-cyclodiphosphate synthase | 2-phospho-4-(cytidine 5'-diphospho)-2-C-methyl-D-erythritol => 2-C-methyl-D-erythritol-2,4-cyclodiphosphate + CMP | system | 4.6.1.12 | ispF [WP_007285356.1] | -